Pathway: Phenylalanine, tyrosine and tryptophan biosynthesis - Staphylococcus aureus subsp. aureus ST228/16125 (MRSA)
KEGG pathway sauw00400
Organism: Staphylococcus aureus subsp. aureus ST228/16125 (MRSA) (Prokaryotes > Bacteria > Bacilli > Staphylococcus)
Derived from the reference map by orthology, which does not show that the pathway is active here.
Class: Metabolism > Amino acid metabolism

Shikimate pathway, phosphoenolpyruvate + erythrose-4P => chorismate (module M00022, complete in this genome)
Step 1: Phosphoenolpyruvate + D-Erythrose 4-phosphate => 2-Dehydro-3-deoxy-D-arabino-heptonate 7-phosphate. Phosphoenolpyruvate + D-Erythrose 4-phosphate + H2O <=> 2-Dehydro-3-deoxy-D-arabino-heptonate 7-phosphate + Orthophosphate (R01826, EC 2.5.1.54). Catalysed by 3-deoxy-7-phosphoheptulonate synthase / chorismate mutase: SAI5S5_1012710.
Step 2: 2-Dehydro-3-deoxy-D-arabino-heptonate 7-phosphate => 3-Dehydroquinate. 2-Dehydro-3-deoxy-D-arabino-heptonate 7-phosphate <=> 3-Dehydroquinate + Orthophosphate (R03083, EC 4.2.3.4). Catalysed by 3-dehydroquinate synthase: aroB (SAI5S5_1010560).
Step 3: 3-Dehydroquinate <=> 3-Dehydroshikimate. 3-Dehydroquinate <=> 3-Dehydroshikimate + H2O (R03084, EC 4.2.1.10). Catalysed by 3-dehydroquinate dehydratase I: aroD (SAI5S5_1006240).
Step 4: 3-Dehydroshikimate <=> Shikimate. Shikimate + NADP+ <=> 3-Dehydroshikimate + NADPH + H+ (R02413, EC 1.1.1.25). Catalysed by shikimate dehydrogenase: aroE (SAI5S5_1011570).
Step 5: Shikimate => Shikimate 3-phosphate. ATP + Shikimate <=> ADP + Shikimate 3-phosphate (R02412, EC 2.7.1.71). Catalysed by shikimate kinase: aroK (SAI5S5_1011140).
Step 6: Shikimate 3-phosphate <=> 5-O-(1-Carboxyvinyl)-3-phosphoshikimate. Phosphoenolpyruvate + Shikimate 3-phosphate <=> Orthophosphate + 5-O-(1-Carboxyvinyl)-3-phosphoshikimate (R03460, EC 2.5.1.19). Catalysed by 3-phosphoshikimate 1-carboxyvinyltransferase: aroA (SAI5S5_1010550).
Step 7: 5-O-(1-Carboxyvinyl)-3-phosphoshikimate => Chorismate. 5-O-(1-Carboxyvinyl)-3-phosphoshikimate <=> Chorismate + Orthophosphate (R01714, EC 4.2.3.5). Catalysed by chorismate synthase: aroC (SAI5S5_1010570).

Tryptophan biosynthesis, chorismate => tryptophan (module M00023, partly present)
Step 1: Chorismate => Anthranilate. Chorismate + Ammonia <=> Anthranilate + Pyruvate + H2O (R00985, EC 4.1.3.27). Catalysed by anthranilate synthase component I: trpE (SAI5S5_1009800); anthranilate synthase component II: trpG (SAI5S5_1009810). Alternatively: Chorismate + L-Glutamine <=> Anthranilate + Pyruvate + L-Glutamate (R00986, EC 4.1.3.27). Catalysed by anthranilate synthase component I: trpE; anthranilate synthase component II: trpG.
Step 2: Anthranilate <=> N-(5-Phospho-D-ribosyl)anthranilate. N-(5-Phospho-D-ribosyl)anthranilate + Diphosphate <=> Anthranilate + 5-Phospho-alpha-D-ribose 1-diphosphate (R01073, EC 2.4.2.18). Catalysed by anthranilate phosphoribosyltransferase: trpD (SAI5S5_1009820).
Step 3: N-(5-Phospho-D-ribosyl)anthranilate <=> 1-(2-Carboxyphenylamino)-1-deoxy-D-ribulose 5-phosphate. Reaction R03509. No gene is listed for this step.
Step 4: 1-(2-Carboxyphenylamino)-1-deoxy-D-ribulose 5-phosphate <=> Indoleglycerol phosphate. 1-(2-Carboxyphenylamino)-1-deoxy-D-ribulose 5-phosphate <=> Indoleglycerol phosphate + CO2 + H2O (R03508, EC 4.1.1.48). Catalysed by indole-3-glycerol phosphate synthase: trpC (SAI5S5_1009830).
Step 5: Indoleglycerol phosphate <=> L-Tryptophan. L-Serine + Indoleglycerol phosphate <=> L-Tryptophan + D-Glyceraldehyde 3-phosphate + H2O (R02722, EC 4.2.1.20). Catalysed by tryptophan synthase alpha chain: trpA (SAI5S5_1009850); tryptophan synthase beta chain: trpB (SAI5S5_1009840).

Further reactions
Chorismate <=> Prephenate (R01715, EC 5.4.99.5). Catalysed by 3-deoxy-7-phosphoheptulonate synthase / chorismate mutase: SAI5S5_1012710.
Prephenate => Phenylpyruvate. Prephenate <=> Phenylpyruvate + H2O + CO2 (R01373, EC 4.2.1.51). Catalysed by prephenate dehydratase: SAI5S5_1014480.
Phenylpyruvate <=> L-Phenylalanine. L-Phenylalanine + 2-Oxoglutarate <=> Phenylpyruvate + L-Glutamate (R00694, EC 2.6.1.9). Catalysed by histidinol-phosphate aminotransferase: hisC (SAI5S5_1005580), SAI5S5_1020030.
Prephenate <=> 3-(4-Hydroxyphenyl)pyruvate. Prephenate + NAD+ <=> 3-(4-Hydroxyphenyl)pyruvate + CO2 + NADH + H+ (R01728, EC 1.3.1.12). Catalysed by prephenate dehydrogenase: tyrA (SAI5S5_1009780).
3-(4-Hydroxyphenyl)pyruvate <=> L-Tyrosine. L-Tyrosine + 2-Oxoglutarate <=> 3-(4-Hydroxyphenyl)pyruvate + L-Glutamate (R00734, EC 2.6.1.9). Catalysed by histidinol-phosphate aminotransferase: hisC, SAI5S5_1020030.
L-Arogenate => L-Phenylalanine. L-Arogenate <=> L-Phenylalanine + H2O + CO2 (R00691, EC 4.2.1.51). Catalysed by prephenate dehydratase: SAI5S5_1014480.
Indoleglycerol phosphate <=> Indole. Indoleglycerol phosphate <=> Indole + D-Glyceraldehyde 3-phosphate (R02340, EC 4.2.1.20). Catalysed by tryptophan synthase alpha chain: trpA; tryptophan synthase beta chain: trpB.
Indole => L-Tryptophan. L-Serine + Indole <=> L-Tryptophan + H2O (R00674, EC 4.2.1.20). Catalysed by tryptophan synthase alpha chain: trpA; tryptophan synthase beta chain: trpB.

Modules complete in this genome
Shikimate pathway, phosphoenolpyruvate + erythrose-4P => chorismate (M00022)
